One subsystem of Lactobacillus plantarum strain TISTR875 (Tjmoutinho/Lactobacillus), a genome-scale metabolic model of Lactiplantibacillus plantarum: 3 reactions and 2 genes.
The model file names no subsystems; reactions are grouped by the subsystem or pathway that their identifiers have in BiGG, VMH, KEGG or MetaCyc, so a group may be only a fragment of its pathway.

- H2O + GTP -> Formate + H+ + 7,8-Dihydroneopterin 3'-triphosphate in the cytosol. GTP 7,8-8,9-dihydrolase (EC 3.5.4.16), encoded by 1590_._348_._peg_._1590 or 1590_._348_._peg_._3104.
- 1-4-Dihydroxy-2-naphthoate + Farnesylfarnesylgeraniol -> CO2 + PPi + 2-Demethylmenaquinol 8 in the cytosol. 1,4-dihydroxy-2-naphthoate octaprenyltransferase (EC 2.5.1.74), no gene assigned.
- S-Adenosyl-L-methionine + 2-Demethylmenaquinol 8 -> S-Adenosyl-homocysteine + H+ + Menaquinol 8 in the cytosol. S-adenosylmethione:2-demthylmenaquinole methyltransferase (menaquinone 8) (EC 2.1.1.163), no gene assigned.

Subsystem: superpathway of chorismate metabolism